Pathway: beta-Lactam resistance - Sphingopyxis sp. OPL5
KEGG pathway spog01501
Organism: Sphingopyxis sp. OPL5 (Prokaryotes > Bacteria > Alphaproteobacteria > Sphingopyxis)
Projected from a reference pathway through KEGG orthologs, so not all of it need apply to this organism.
Only part of this genome's gene assignments is listed here.
Class: Human Diseases > Drug resistance: antimicrobial

Interactions and regulation (reference wiring, genes placed by orthology)
Key: -> activation, -| inhibition, => induced expression, =| repressed expression, --- binding, -+- dissociation, ..> indirect effect, -/- lost interaction, ... state change.
nagZ -| EEB18_005935 [blaI] (indirect effect)
bla -| beta-Lactam antibiotics
beta-Lactam antibiotics -| mrdA

Genes
nagZ (EEB18_021190): beta-N-acetylhexosaminidase [K01207; EC 3.2.1.52]
EEB18_005935: BlaI/MecI/CopY family transcriptional regulator [K02171]
mrdA (EEB18_021765): penicillin-binding protein 2 [K05515; EC 3.4.16.4]
bla (EEB18_014040): metallo-beta-lactamase class B [K17837; EC 3.5.2.6]
